Lysine degradation in Aeromonas salmonicida subsp. salmonicida A449
Subsystem of KBase model GCF_000196395.1, a genome-scale metabolic model of Aeromonas salmonicida subsp. salmonicida A449. It holds 3 reactions and 3 genes.
The model file names no subsystems; reactions are grouped by the subsystem or pathway that their identifiers have in BiGG, VMH, KEGG or MetaCyc, so a group may be only a fragment of its pathway.

1. L-lysine carboxy-lyase (cadaverine-forming) (rxn00322_c0), EC 4.1.1.18
   L-Lysine + H+ → CO2 + Cadaverine  (cytosol)
   Genes: ASA_RS15625
   KEGG R00462

2. 6-Amino-2-oxohexanoate cyclation (rxn02916_c0)
   2-Oxo-6-aminocaproate → H2O + H+ + delta1-Piperideine-2-carboxylate  (cytosol)
   KEGG R04175

3. Butanoyl-CoA:(acceptor) 2,3-oxidoreductase (rxn00868_c0), EC 1.3.1.44, 1.3.8.1
   NADH + H+ + Crotonyl-CoA → NAD + Butyryl-CoA  (cytosol)
   Genes: ASA_RS06700 and ASA_RS13885
   KEGG R01171

Genes: ASA_RS15625, ASA_RS06700, ASA_RS13885